Transport, periplasmatic in Enterobacter hormaechei FDAARGOS 68 (part 1 of 2)
Subsystem of AGORA2 Enterobacter hormaechei FDAARGOS 68, a genome-scale metabolic model of Enterobacter hormaechei FDAARGOS 68, version 2.01. It holds 393 reactions.

- (S)-propane-1,2-diol [extracellular space] ⇌ (S)-propane-1,2-diol [periplasm]. (S)-propane-1,2-diol diffusion extracellular to periplasm, no gene assigned.
- (S)-propane-1,2-diol [periplasm] ⇌ (S)-propane-1,2-diol [cytosol]. S-Propane-1,2-diol facilitated transport, periplasmatic, no gene assigned.
- 1,5-Diaminopentane [extracellular space] ⇌ 1,5-Diaminopentane [periplasm]. 1,5-Diaminopentane diffusion extracellular to periplasm, no gene assigned.
- 1,5-Diaminopentane [cytosol] → 1,5-Diaminopentane [periplasm]. 1,5-Diaminopentane (cadaverine) export, periplasmatic, no gene assigned.
- meso-2,6-Diaminoheptanedioate [extracellular space] ⇌ meso-2,6-Diaminoheptanedioate [periplasm]. meso-2,6-Diaminoheptanedioate diffusion extracellular to periplasm, no gene assigned.
- meso-2,6-Diaminoheptanedioate [periplasm] + H+ [periplasm] ⇌ meso-2,6-Diaminoheptanedioate [cytosol] + H+ [cytosol]. meso-2,6-Diaminoheptanedioate transport via proton symport, reversible, periplasmatic, no gene assigned.
- 2-Dehydro-3-deoxy-D-gluconate [extracellular space] ⇌ 2-Dehydro-3-deoxy-D-gluconate [periplasm]. 2-Dehydro-3-deoxy-D-gluconate diffusion extracellular to periplasm, no gene assigned.
- 2-Dehydro-3-deoxy-D-gluconate [periplasm] + H+ [periplasm] ⇌ 2-Dehydro-3-deoxy-D-gluconate [cytosol] + H+ [cytosol]. 2-dehydro-3-deoxy-D-gluconate transport via proton symport, reversible, periplasmatic, no gene assigned.
- (3,4-dihydroxyphenyl)acetate [extracellular space] ⇌ (3,4-dihydroxyphenyl)acetate [periplasm]. (3,4-dihydroxyphenyl)acetate diffusion extracellular to periplasm, no gene assigned.
- (3,4-dihydroxyphenyl)acetate [periplasm] + H+ [periplasm] ⇌ (3,4-dihydroxyphenyl)acetate [cytosol] + H+ [cytosol]. (3,4-dihydroxyphenyl)acetate transport in via proton symport reversible, periplasmatic, no gene assigned.
- 3-Hydroxyphenylacetate [extracellular space] ⇌ 3-Hydroxyphenylacetate [periplasm]. 3-Hydroxyphenylacetate diffusion extracellular to periplasm, no gene assigned.
- 3-Hydroxyphenylacetate [periplasm] + H+ [periplasm] ⇌ 3-Hydroxyphenylacetate [cytosol] + H+ [cytosol]. 3-Hydroxyphenylacetate transport in via proton symport reversible, periplasmatic, no gene assigned.
- 4-Aminobenzoate [extracellular space] ⇌ 4-Aminobenzoate [periplasm]. 4-Aminobenzoate diffusion extracellular to periplasm, no gene assigned.
- Acetaldehyde [extracellular space] ⇌ Acetaldehyde [periplasm]. acetaldehyde diffusion extracellular to periplasm, no gene assigned.
- Acetaldehyde [periplasm] ⇌ Acetaldehyde [cytosol]. Acetaldehyde Reversible Transport, periplasmatic, no gene assigned.
- N-acetyl-D-glucosamine [extracellular space] ⇌ N-acetyl-D-glucosamine [periplasm]. N-acetyl-D-glucosamine diffusion extracellular to periplasm, no gene assigned.
- N-acetyl-D-glucosamine [periplasm] + H+ [periplasm] → N-acetyl-D-glucosamine [cytosol] + H+ [cytosol]. N-acetylglucosamine transport via proton symport irreversible, periplasmatic, no gene assigned.
- N-acetyl-D-glucosamine [periplasm] + Phosphoenolpyruvate [cytosol] → N-acetyl-D-glucosamine 6-phosphate(2-) [cytosol] + Pyruvate [cytosol]. N-Acetyl-D-glucosamine transport via PEP:Pyr PTS, periplasmatic, no gene assigned.
- (R)-Acetoin [extracellular space] ⇌ (R)-Acetoin [periplasm]. (R)-Acetoin diffusion extracellular to periplasm, no gene assigned.
- (R)-Acetoin [periplasm] ⇌ (R)-Acetoin [cytosol]. R acetoin diffusion, periplasmatic, no gene assigned.
- Acetate [extracellular space] ⇌ Acetate [periplasm]. acetate diffusion extracellular to periplasm, no gene assigned.
- Acetate [periplasm] ⇌ Acetate [cytosol]. acetate transporter, periplasmatic, no gene assigned.
- Adenosine [extracellular space] ⇌ Adenosine [periplasm]. Adenosine diffusion extracellular to periplasm, no gene assigned.
- Adenosine [periplasm] + H+ [periplasm] ⇌ Adenosine [cytosol] + H+ [cytosol]. Adenosine Transport Cnt3, periplasmatic, no gene assigned.
- Adenosylcobalamin [extracellular space] ⇌ Adenosylcobalamin [periplasm]. Adenosylcobalamin diffusion extracellular to periplasm, no gene assigned.
- Adenosylcobalamin [periplasm] + ATP [cytosol] + H2O [cytosol] → Adenosylcobalamin [cytosol] + ADP [cytosol] + H+ [cytosol] + phosphate [cytosol]. Adenosylcobalamin transport via ABC system, periplasmatic, no gene assigned.
- 2-Oxoglutarate [extracellular space] ⇌ 2-Oxoglutarate [periplasm]. 2-Oxoglutarate diffusion extracellular to periplasm, no gene assigned.
- 2-Oxoglutarate [periplasm] + H+ [periplasm] ⇌ 2-Oxoglutarate [cytosol] + H+ [cytosol]. 2-oxoglutarate reversible transport via symport, periplasmatic, no gene assigned.
- L-alanyl-L-aspartate [extracellular space] ⇌ L-alanyl-L-aspartate [periplasm]. L-alanyl-L-aspartate diffusion extracellular to periplasm, no gene assigned.
- L-alanyl-L-aspartate [periplasm] + ATP [cytosol] + H2O [cytosol] → ADP [cytosol] + L-alanyl-L-aspartate [cytosol] + H+ [cytosol] + phosphate [cytosol]. L-alanyl-L-aspartate transport via ABC system, periplasmatic, no gene assigned.
- L-alanyl-L-glutamine [extracellular space] ⇌ L-alanyl-L-glutamine [periplasm]. L-alanyl-L-glutamine diffusion extracellular to periplasm, no gene assigned.
- L-alanyl-L-glutamine [periplasm] + ATP [cytosol] + H2O [cytosol] → ADP [cytosol] + L-alanyl-L-glutamine [cytosol] + H+ [cytosol] + phosphate [cytosol]. L-alanyl-L-glutamine transport via ABC system, periplasmatic, no gene assigned.
- L-alanyl-L-glutamate [extracellular space] ⇌ L-alanyl-L-glutamate [periplasm]. L-alanyl-L-glutamate diffusion extracellular to periplasm, no gene assigned.
- L-alanyl-L-glutamate [periplasm] + ATP [cytosol] + H2O [cytosol] → ADP [cytosol] + L-alanyl-L-glutamate [cytosol] + H+ [cytosol] + phosphate [cytosol]. L-alanyl-L-glutamate transport via ABC system, periplasmatic, no gene assigned.
- L-alanylglycine [extracellular space] ⇌ L-alanylglycine [periplasm]. L-alanylglycine diffusion extracellular to periplasm, no gene assigned.
- L-alanylglycine [periplasm] + ATP [cytosol] + H2O [cytosol] → ADP [cytosol] + L-alanylglycine [cytosol] + H+ [cytosol] + phosphate [cytosol]. L-alanylglycine transport via ABC system, periplasmatic, no gene assigned.
- L-alanyl-L-histidine [extracellular space] ⇌ L-alanyl-L-histidine [periplasm]. L-alanyl-L-histidine diffusion extracellular to periplasm, no gene assigned.
- L-alanyl-L-histidine [periplasm] + ATP [cytosol] + H2O [cytosol] → ADP [cytosol] + L-alanyl-L-histidine [cytosol] + H+ [cytosol] + phosphate [cytosol]. L-alanyl-L-histidine transport via ABC system, periplasmatic, no gene assigned.
- L-alanyl-L-leucine [extracellular space] ⇌ L-alanyl-L-leucine [periplasm]. L-alanyl-L-leucine diffusion extracellular to periplasm, no gene assigned.
- L-alanyl-L-leucine [periplasm] + ATP [cytosol] + H2O [cytosol] → ADP [cytosol] + L-alanyl-L-leucine [cytosol] + H+ [cytosol] + phosphate [cytosol]. L-alanyl-L-leucine transport via ABC system, periplasmatic, no gene assigned.
- L-alanyl-L-threonine [extracellular space] ⇌ L-alanyl-L-threonine [periplasm]. L-alanyl-L-threonine diffusion extracellular to periplasm, no gene assigned.
- L-alanyl-L-threonine [periplasm] + ATP [cytosol] + H2O [cytosol] → ADP [cytosol] + L-alanyl-L-threonine [cytosol] + H+ [cytosol] + phosphate [cytosol]. L-alanyl-L-threonine transport via ABC system, periplasmatic, no gene assigned.
- D-alanine [extracellular space] ⇌ D-alanine [periplasm]. D-alanine diffusion extracellular to periplasm, no gene assigned.
- D-alanine [periplasm] + H+ [periplasm] ⇌ D-alanine [cytosol] + H+ [cytosol]. D-Alanine Transport via Proton Symport, periplasmatic, no gene assigned.
- L-alanine [extracellular space] ⇌ L-alanine [periplasm]. L-alanine diffusion extracellular to periplasm, no gene assigned.
- L-alanine [periplasm] + H+ [periplasm] → L-alanine [cytosol] + H+ [cytosol]. L-alanine transport in via proton symport, periplasmatic, no gene assigned.
- L-alanine [periplasm] + Sodium [periplasm] ⇌ L-alanine [cytosol] + Sodium [cytosol]. Alanine-Sodium symporter, periplasmatic, no gene assigned.
- L-arabinose [extracellular space] ⇌ L-arabinose [periplasm]. L-arabinose diffusion extracellular to periplasm, no gene assigned.
- L-arabinose [periplasm] + ATP [cytosol] + H2O [cytosol] → ADP [cytosol] + L-arabinose [cytosol] + H+ [cytosol] + phosphate [cytosol]. L-arabinose transport via ABC system, periplasmatic (EC 3.6.3.17), no gene assigned.
- L-arabinose [periplasm] + H+ [periplasm] ⇌ L-arabinose [cytosol] + H+ [cytosol]. L-arabinose transport via proton symport, periplasmatic, no gene assigned.
- Arbutin [extracellular space] ⇌ Arbutin [periplasm]. Arbutin diffusion extracellular to periplasm, no gene assigned.
- Arbutin [periplasm] + Phosphoenolpyruvate [cytosol] → Arbutin 6-phosphate [cytosol] + Pyruvate [cytosol]. arbutin transport via PEP:Pyr PTS, periplasmatic, no gene assigned.
- L-arginine [extracellular space] ⇌ L-arginine [periplasm]. L-arginine diffusion extracellular to periplasm, no gene assigned.
- L-arginine [periplasm] + ATP [cytosol] + H2O [cytosol] → ADP [cytosol] + L-arginine [cytosol] + H+ [cytosol] + phosphate [cytosol]. L-arginine transport via ABC system, periplasmatic (EC 3.6.3.21), no gene assigned.
- L-arginine [periplasm] + Ornithine [cytosol] ⇌ L-arginine [cytosol] + Ornithine [periplasm]. Y+Lat2 Utilized Transport, periplasmatic, no gene assigned.
- ATP [cytosol] + H2O [cytosol] + Ornithine [periplasm] → ADP [cytosol] + H+ [cytosol] + Ornithine [cytosol] + phosphate [cytosol]. ornithine transport via ABC system, periplasmatic (EC 3.6.3.21), no gene assigned.
- Ornithine [cytosol] + Putrescine [periplasm] ⇌ Ornithine [periplasm] + Putrescine [cytosol]. putrescine/ornithine antiporter, periplasmatic, no gene assigned.
- Ornithine [extracellular space] ⇌ Ornithine [periplasm]. Ornithine diffusion extracellular to periplasm, no gene assigned.
- Putrescine [cytosol] → Putrescine [periplasm]. putrescine excretion (cytosol to extracellular), periplasmatic, no gene assigned.
- ATP [cytosol] + H2O [cytosol] + Putrescine [periplasm] → ADP [cytosol] + H+ [cytosol] + phosphate [cytosol] + Putrescine [cytosol]. Putrescine-ABC transport, periplasmatic (EC 3.6.3.31), no gene assigned.
- H+ [periplasm] + Putrescine [periplasm] → H+ [cytosol] + Putrescine [cytosol]. putrescine transport in via proton symport, periplasmatic, no gene assigned.
- Putrescine [extracellular space] ⇌ Putrescine [periplasm]. Putrescine diffusion extracellular to periplasm, no gene assigned.
- arsenite [extracellular space] ⇌ arsenite [periplasm]. arsenite diffusion extracellular to periplasm, no gene assigned.
- arsenite [periplasm] ⇌ arsenite [cytosol]. arsenite transport via diffusion, periplasmatic, no gene assigned.
- arsenate [extracellular space] ⇌ arsenate [periplasm]. arsenate diffusion extracellular to periplasm, no gene assigned.
- arsenate [periplasm] ⇌ arsenate [cytosol]. Arsenate transport via permease, periplasmatic, no gene assigned.
- L-aspartate [extracellular space] ⇌ L-aspartate [periplasm]. L-aspartate diffusion extracellular to periplasm, no gene assigned.
- L-aspartate [periplasm] + ATP [cytosol] + H2O [cytosol] → ADP [cytosol] + L-aspartate [cytosol] + H+ [cytosol] + phosphate [cytosol]. L-aspartate transport via ABC system, periplasmatic (EC 3.6.3.21), no gene assigned.
- L-aspartate [periplasm] + 2 H+ [periplasm] → L-aspartate [cytosol] + 2 H+ [cytosol]. Aspartate transport via proton symport (2 H) irreversible, periplasmatic, no gene assigned.
- L-aspartate [periplasm] + 3 H+ [periplasm] → L-aspartate [cytosol] + 3 H+ [cytosol]. L-asparate transport via proton symport (3 H), periplasmatic, no gene assigned.
- L-aspartate [periplasm] + H+ [periplasm] → L-aspartate [cytosol] + H+ [cytosol]. L-aspartate transport in via proton symport, periplasmatic, no gene assigned.
- R R 2 3 Butanediol [extracellular space] ⇌ R R 2 3 Butanediol [periplasm]. R 2 3 Butanediol diffusion extracellular to periplasm, no gene assigned.
- R R 2 3 Butanediol [cytosol] ⇌ R R 2 3 Butanediol [periplasm]. R R butanediol transport inout via diffusion reversible, periplasmatic, no gene assigned.
- butanesulfonate [extracellular space] ⇌ butanesulfonate [periplasm]. butanesulfonate diffusion extracellular to periplasm, no gene assigned.
- ATP [cytosol] + butanesulfonate [periplasm] + H2O [cytosol] → ADP [cytosol] + butanesulfonate [cytosol] + H+ [cytosol] + phosphate [cytosol]. butanesulfonate transport via ABC system, periplasmatic, no gene assigned.
- Benzamide [periplasm] + H+ [periplasm] ⇌ Benzamide [cytosol] + H+ [cytosol]. Benzamide transport via proton symport, periplasm, no gene assigned.
- benzoate [cytosol] → benzoate [periplasm]. beta-glucuronidase reaction product export Benzoate, periplasmatic, no gene assigned.
- benzoate [extracellular space] ⇌ benzoate [periplasm]. benzoate diffusion extracellular to periplasm, no gene assigned.
- calcium(2+) [extracellular space] ⇌ calcium(2+) [periplasm]. calcium(2+) diffusion extracellular to periplasm (EC 3.6.3.8), no gene assigned.
- calcium(2+) [periplasm] + H+ [cytosol] → calcium(2+) [cytosol] + H+ [periplasm]. Calcium transport via proton antiport, irreversible, periplasmatic, no gene assigned.
- Cob(I)alamin [extracellular space] ⇌ Cob(I)alamin [periplasm]. Cob(I)alamin diffusion extracellular to periplasm, no gene assigned.
- ATP [cytosol] + Cob(I)alamin [periplasm] + H2O [cytosol] → ADP [cytosol] + Cob(I)alamin [cytosol] + H+ [cytosol] + phosphate [cytosol]. Cob(1)alamin transport via ABC system, periplasmatic (EC 3.6.3.33), no gene assigned.
- Cob(II)alamin [extracellular space] ⇌ Cob(II)alamin [periplasm]. Cob(II)alamin diffusion extracellular to periplasm, no gene assigned.
- ATP [cytosol] + Cob(II)alamin [periplasm] + H2O [cytosol] → ADP [cytosol] + Cob(II)alamin [cytosol] + H+ [cytosol] + phosphate [cytosol]. Cob(II)alamin transport via ABC system, periplasmatic, no gene assigned.
- ATP [cytosol] + Cadmium [cytosol] + H2O [cytosol] → ADP [cytosol] + Cadmium [periplasm] + H+ [cytosol] + phosphate [cytosol]. cadmium transport out via ABC system, periplasmatic, no gene assigned.
- Cadmium [extracellular space] ⇌ Cadmium [periplasm]. Cadmium diffusion extracellular to periplasm, no gene assigned.
- cellobiose [extracellular space] ⇌ cellobiose [periplasm]. cellobiose diffusion extracellular to periplasm, no gene assigned.
- cellobiose [periplasm] + Phosphoenolpyruvate [cytosol] → 6-Phospho-beta-D-glucosyl-(1,4)-D-glucose [cytosol] + Pyruvate [cytosol]. cellobiose transport via PEPPyr PTS, periplasmatic, no gene assigned.
- L-cysteinylglycine [extracellular space] ⇌ L-cysteinylglycine [periplasm]. L-cysteinylglycine diffusion extracellular to periplasm, no gene assigned.
- ATP [cytosol] + L-cysteinylglycine [periplasm] + H2O [cytosol] → ADP [cytosol] + L-cysteinylglycine [cytosol] + H+ [cytosol] + phosphate [cytosol]. L-cysteinylglycine transport via ABC system, periplasmatic, no gene assigned.
- Choline [extracellular space] ⇌ Choline [periplasm]. Choline diffusion extracellular to periplasm, no gene assigned.
- Choline [periplasm] + H+ [periplasm] ⇌ Choline [cytosol] + H+ [cytosol]. choline transport via proton symport, reversible, periplasmatic, no gene assigned.
- Citrate [extracellular space] ⇌ Citrate [periplasm]. Citrate diffusion extracellular to periplasm, no gene assigned.
- Citrate [periplasm] + H+ [periplasm] → Citrate [cytosol] + H+ [cytosol]. citrate transport in via proton symport, periplasmatic, no gene assigned.
- Citrate [periplasm] + Succinate [cytosol] ⇌ Citrate [cytosol] + Succinate [periplasm]. Citrate transport via succinate antiport, periplasmatic, no gene assigned.
- 2 H+ [periplasm] + Succinate [periplasm] → 2 H+ [cytosol] + Succinate [cytosol]. succinate transport via proton symport (2 H), periplasmatic, no gene assigned.
- Succinate [cytosol] ⇌ Succinate [periplasm]. Succinate transport via diffusion, periplasmatic, no gene assigned.
- 3 H+ [periplasm] + Succinate [periplasm] → 3 H+ [cytosol] + Succinate [cytosol]. Succintate transport via proton symport (3 H), periplasmatic, no gene assigned.
- Succinate [extracellular space] ⇌ Succinate [periplasm]. Succinate diffusion extracellular to periplasm, no gene assigned.
- Chloride [extracellular space] ⇌ Chloride [periplasm]. Chloride diffusion extracellular to periplasm, no gene assigned.
- Chloride [periplasm] ⇌ Chloride [cytosol]. Major Facilitator(MFS) TCDB:2.A.1.14.6, periplasmatic, no gene assigned.
- CO2 [extracellular space] ⇌ CO2 [periplasm]. carbon dioxide diffusion extracellular to periplasm, no gene assigned.
- CO2 [periplasm] ⇌ CO2 [cytosol]. CO2 Transporter via Diffusion, periplasmatic, no gene assigned.
- Co2+ [extracellular space] ⇌ Co2+ [periplasm]. Co2+ diffusion extracellular to periplasm, no gene assigned.
- Co2+ [cytosol] ⇌ Co2+ [periplasm]. cobalt transport in/out via permease (no H+), periplasmatic, no gene assigned.
- cytosine [extracellular space] ⇌ cytosine [periplasm]. cytosine diffusion extracellular to periplasm, no gene assigned.
- cytosine [periplasm] + H+ [periplasm] → cytosine [cytosol] + H+ [cytosol]. cytosine transport in via proton symport, periplasmatic, no gene assigned.
- Cu2+ [extracellular space] ⇌ Cu2+ [periplasm]. Cu2+ diffusion extracellular to periplasm, no gene assigned.
- ATP [cytosol] + Cu2+ [periplasm] + H2O [cytosol] → ADP [cytosol] + Cu2+ [cytosol] + H+ [cytosol] + phosphate [cytosol]. Copper transport via ABC system, periplasmatic, no gene assigned.
- ATP [cytosol] + Cu2+ [cytosol] + H2O [cytosol] → ADP [cytosol] + Cu2+ [periplasm] + H+ [cytosol] + phosphate [cytosol]. Copper export via ATPase, periplasmatic, no gene assigned.
- Cytidine [extracellular space] ⇌ Cytidine [periplasm]. Cytidine diffusion extracellular to periplasm, no gene assigned.
- Cytidine [periplasm] + H+ [periplasm] ⇌ Cytidine [cytosol] + H+ [cytosol]. Cytidine Transport in via Proton Symport, Reversible, periplasmatic, no gene assigned.
- Diacetyl [cytosol] + H+ [periplasm] → Diacetyl [periplasm] + H+ [cytosol]. diacetyl transport out via proton antiport, periplasmatic, no gene assigned.
- Diacetyl [extracellular space] ⇌ Diacetyl [periplasm]. Diacetyl diffusion extracellular to periplasm, no gene assigned.
- 2-deoxyadenosine [extracellular space] ⇌ 2-deoxyadenosine [periplasm]. 2-deoxyadenosine diffusion extracellular to periplasm, no gene assigned.
- 2-deoxyadenosine [periplasm] + H+ [periplasm] ⇌ 2-deoxyadenosine [cytosol] + H+ [cytosol]. deoxyadenosine transport in via proton symport reversible, periplasmatic, no gene assigned.
- Deoxycytidine [extracellular space] ⇌ Deoxycytidine [periplasm]. Deoxycytidine diffusion extracellular to periplasm, no gene assigned.
- Deoxycytidine [periplasm] + H+ [periplasm] ⇌ Deoxycytidine [cytosol] + H+ [cytosol]. deoxycytidine transport in via proton symport reversible, periplasmatic, no gene assigned.
- Deoxyguanosine [extracellular space] ⇌ Deoxyguanosine [periplasm]. Deoxyguanosine diffusion extracellular to periplasm, no gene assigned.
- Deoxyguanosine [periplasm] + H+ [periplasm] → Deoxyguanosine [cytosol] + H+ [cytosol]. deoxyguanosine transport in via proton symport, periplasmatic, no gene assigned.
- Deoxyinosine [extracellular space] ⇌ Deoxyinosine [periplasm]. Deoxyinosine diffusion extracellular to periplasm, no gene assigned.
- Deoxyinosine [periplasm] + H+ [periplasm] → Deoxyinosine [cytosol] + H+ [cytosol]. deoxyinosine transport in via proton symport, periplasmatic, no gene assigned.
- 2-deoxy-D-ribose [extracellular space] ⇌ 2-deoxy-D-ribose [periplasm]. 2-deoxy-D-ribose diffusion extracellular to periplasm, no gene assigned.
- ATP [cytosol] + 2-deoxy-D-ribose [periplasm] + H2O [cytosol] → ADP [cytosol] + 2-deoxy-D-ribose [cytosol] + H+ [cytosol] + phosphate [cytosol]. Deoxyribose transport via ABC system, periplasmatic, no gene assigned.
- Deoxyuridine [extracellular space] ⇌ Deoxyuridine [periplasm]. Deoxyuridine diffusion extracellular to periplasm, no gene assigned.
- Deoxyuridine [periplasm] + H+ [periplasm] → Deoxyuridine [cytosol] + H+ [cytosol]. deoxyuridine transport in via proton symport, periplasmatic, no gene assigned.
- ethanesulfonate [extracellular space] ⇌ ethanesulfonate [periplasm]. ethanesulfonate diffusion extracellular to periplasm, no gene assigned.
- ATP [cytosol] + ethanesulfonate [periplasm] + H2O [cytosol] → ADP [cytosol] + ethanesulfonate [cytosol] + H+ [cytosol] + phosphate [cytosol]. ethanesulfonate transport via ABC system, periplasmatic, no gene assigned.
- Ethanol [extracellular space] ⇌ Ethanol [periplasm]. ethanol diffusion extracellular to periplasm, no gene assigned.
- Ethanol [periplasm] + H+ [periplasm] ⇌ Ethanol [cytosol] + H+ [cytosol]. ethanol reversible transport via proton symport, periplasmatic, no gene assigned.
- Fe2+ [extracellular space] ⇌ Fe2+ [periplasm]. Fe2+ diffusion extracellular to periplasm, no gene assigned.
- ATP [cytosol] + Fe2+ [periplasm] + H2O [cytosol] → ADP [cytosol] + Fe2+ [cytosol] + H+ [cytosol] + phosphate [cytosol]. iron (II) transport via ABC system, periplasmatic, no gene assigned.
- Fe3+ [extracellular space] ⇌ Fe3+ [periplasm]. Fe3+ diffusion extracellular to periplasm, no gene assigned.
- ATP [cytosol] + Fe3+ [periplasm] + H2O [cytosol] → ADP [cytosol] + Fe3+ [cytosol] + H+ [cytosol] + phosphate [cytosol]. iron (III) transport via ABC system, periplasmatic (EC 3.6.3.30), no gene assigned.
- Fe3+ [periplasm] → Fe3+ [cytosol]. iron III transport, periplasmatic, no gene assigned.
- Ferrichrome [extracellular space] ⇌ Ferrichrome [periplasm]. Ferrichrome diffusion extracellular to periplasm, no gene assigned.
- ATP [cytosol] + Ferrichrome [periplasm] + H2O [cytosol] → ADP [cytosol] + Ferrichrome [cytosol] + H+ [cytosol] + phosphate [cytosol]. Ferrichrome transport via ABC module, periplasmatic (EC 3.6.3.34), no gene assigned.
- Folate [extracellular space] ⇌ Folate [periplasm]. Folate diffusion extracellular to periplasm, no gene assigned.
- Folate [periplasm] + H+ [periplasm] ⇌ Folate [cytosol] + H+ [cytosol]. FOLt, periplasmatic, no gene assigned.
- Formate [extracellular space] ⇌ Formate [periplasm]. Formate diffusion extracellular to periplasm, no gene assigned.
- Formate [periplasm] + H+ [periplasm] ⇌ Formate [cytosol] + H+ [cytosol]. formate transport in via proton symport, periplasmatic, no gene assigned.
- D-Fructose [extracellular space] ⇌ D-Fructose [periplasm]. D-Fructose diffusion extracellular to periplasm, no gene assigned.
- D-Fructose [periplasm] + Phosphoenolpyruvate [cytosol] → D-Fructose 1-phosphate [cytosol] + Pyruvate [cytosol]. D-fructose transport via PEP:Pyr PTS, periplasmatic, no gene assigned.
- L-Fucose 1-phosphate [extracellular space] ⇌ L-Fucose 1-phosphate [periplasm]. L-Fucose 1-phosphate diffusion extracellular to periplasm, no gene assigned.
- L-Fucose 1-phosphate [periplasm] + 2 phosphate [cytosol] ⇌ L-Fucose 1-phosphate [cytosol] + 2 phosphate [periplasm]. Fucose 1-phosphate transport via phosphate antiport, periplasmatic, no gene assigned.
- Fumarate [extracellular space] ⇌ Fumarate [periplasm]. Fumarate diffusion extracellular to periplasm, no gene assigned.
- Fumarate [periplasm] + 2 H+ [periplasm] → Fumarate [cytosol] + 2 H+ [cytosol]. Fumarate transport via proton symport (2 H), periplasmatic, no gene assigned.
- Fumarate [periplasm] + H+ [periplasm] ⇌ Fumarate [cytosol] + H+ [cytosol]. fumarate reversible transport via symport, periplasmatic, no gene assigned.
- D-Glucose 6-phosphate [extracellular space] ⇌ D-Glucose 6-phosphate [periplasm]. D-Glucose 6-phosphate diffusion extracellular to periplasm, no gene assigned.
- D-Glucose 6-phosphate [periplasm] + 2 phosphate [cytosol] → D-Glucose 6-phosphate [cytosol] + 2 phosphate [periplasm]. Glucose-6-phosphate transport via phosphate antiport, periplasmatic, no gene assigned.
- D-Galactonate [extracellular space] ⇌ D-Galactonate [periplasm]. D-Galactonate diffusion extracellular to periplasm, no gene assigned.
- D-Galactonate [periplasm] + H+ [periplasm] ⇌ D-Galactonate [cytosol] + H+ [cytosol]. D-galactonate transport via proton symport, reversible, periplasmatic, no gene assigned.
- D-Galactarate [extracellular space] ⇌ D-Galactarate [periplasm]. D-Galactarate diffusion extracellular to periplasm, no gene assigned.
- D-Galactarate [periplasm] + H+ [periplasm] ⇌ D-Galactarate [cytosol] + H+ [cytosol]. galactarate transport in via proton symport, periplasmatic, no gene assigned.
- galactitol [extracellular space] ⇌ galactitol [periplasm]. galactitol diffusion extracellular to periplasm, no gene assigned.
- galactitol [periplasm] + Phosphoenolpyruvate [cytosol] → Galactitol 1-phosphate [cytosol] + Pyruvate [cytosol]. Galactitol transport via PEP:Pyr PTS, periplasmatic, no gene assigned.
- D-Galacturonate [cytosol] + H+ [cytosol] ⇌ D-Galacturonate [periplasm] + H+ [periplasm]. galacturonate transport in via proton symport, periplasmatic, no gene assigned.
- D-Galacturonate [extracellular space] ⇌ D-Galacturonate [periplasm]. D-Galacturonate diffusion extracellular to periplasm, no gene assigned.
- D-Galactose [extracellular space] ⇌ D-Galactose [periplasm]. D-Galactose diffusion extracellular to periplasm, no gene assigned.
- ATP [cytosol] + D-Galactose [periplasm] + H2O [cytosol] → ADP [cytosol] + D-Galactose [cytosol] + H+ [cytosol] + phosphate [cytosol]. D-galactose transport via ABC system, periplasmatic (EC 3.6.3.17), no gene assigned.
- D-Galactose [periplasm] + 2 H+ [periplasm] ⇌ D-Galactose [cytosol] + 2 H+ [cytosol]. D-Galactose Transport via Proton Symport, periplasmatic, no gene assigned.
- D-Glucosamine [extracellular space] ⇌ D-Glucosamine [periplasm]. D-Glucosamine diffusion extracellular to periplasm, no gene assigned.
- D-Glucosamine [periplasm] + Phosphoenolpyruvate [cytosol] → D-Glucosamine 6-phosphate [cytosol] + Pyruvate [cytosol]. D-glucosamine transport via PEP:Pyr PTS, periplasmatic, no gene assigned.
- D-Glucosamine [periplasm] + H+ [periplasm] ⇌ D-Glucosamine [cytosol] + H+ [cytosol]. glucosamine transport (proton symport), periplasmatic, no gene assigned.
- glycolaldehyde [extracellular space] ⇌ glycolaldehyde [periplasm]. glycolaldehyde diffusion extracellular to periplasm, no gene assigned.
- glycolaldehyde [periplasm] ⇌ glycolaldehyde [cytosol]. Glycoaldehydye reversible transport, periplasmatic, no gene assigned.
- D-gluconate [extracellular space] ⇌ D-gluconate [periplasm]. D-gluconate diffusion extracellular to periplasm, no gene assigned.
- D-gluconate [periplasm] + H+ [periplasm] ⇌ D-gluconate [cytosol] + H+ [cytosol]. D-gluconate transport via proton symport, reversible, periplasmatic, no gene assigned.
- D-glucarate(2-) [extracellular space] ⇌ D-glucarate(2-) [periplasm]. D-glucarate(2-) diffusion extracellular to periplasm, no gene assigned.
- D-glucarate(2-) [periplasm] + H+ [periplasm] ⇌ D-glucarate(2-) [cytosol] + H+ [cytosol]. glucarate transport in via proton symport, periplasmatic, no gene assigned.
- D-glucuronate [extracellular space] ⇌ D-glucuronate [periplasm]. D-glucuronate diffusion extracellular to periplasm, no gene assigned.
- D-glucuronate [periplasm] + H+ [periplasm] ⇌ D-glucuronate [cytosol] + H+ [cytosol]. glucuronate transport in via proton symport, periplasmatic, no gene assigned.
- D-glucose [extracellular space] ⇌ D-glucose [periplasm]. D-glucose diffusion extracellular to periplasm, no gene assigned.
- ATP [cytosol] + D-glucose [periplasm] + H2O [cytosol] → ADP [cytosol] + D-glucose [cytosol] + H+ [cytosol] + phosphate [cytosol]. D-glucose transport via ABC system, periplasmatic (EC 3.6.3.17), no gene assigned.
- D-glucose [periplasm] + Phosphoenolpyruvate [cytosol] → D-Glucose 6-phosphate [cytosol] + Pyruvate [cytosol]. D-glucose transport via PEP:Pyr PTS, periplasmatic, no gene assigned.
- L-glutamine [extracellular space] ⇌ L-glutamine [periplasm]. L-glutamine diffusion extracellular to periplasm, no gene assigned.
- ATP [cytosol] + L-glutamine [periplasm] + H2O [cytosol] → ADP [cytosol] + L-glutamine [cytosol] + H+ [cytosol] + phosphate [cytosol]. L-glutamine transport via ABC system, periplasmatic (EC 3.6.3.21), no gene assigned.
- L-glutamate [extracellular space] ⇌ L-glutamate [periplasm]. L-glutamate diffusion extracellular to periplasm, no gene assigned.
- ATP [cytosol] + L-glutamate [periplasm] + H2O [cytosol] → ADP [cytosol] + L-glutamate [cytosol] + H+ [cytosol] + phosphate [cytosol]. L-glutamate transport via ABC system, periplasmatic (EC 3.6.3.21), no gene assigned.
- L-glutamate [periplasm] + H+ [periplasm] ⇌ L-glutamate [cytosol] + H+ [cytosol]. L-glutamate transport via proton symport, reversible, periplasmatic, no gene assigned.
- L-glutamate [periplasm] + Sodium [periplasm] → L-glutamate [cytosol] + Sodium [cytosol]. Major Facilitator (Mfs) Tcdb:2.A.18.6.3, periplasmatic, no gene assigned.
- Glycyl-L-asparagine [extracellular space] ⇌ Glycyl-L-asparagine [periplasm]. Glycyl-L-asparagine diffusion extracellular to periplasm, no gene assigned.
- ATP [cytosol] + Glycyl-L-asparagine [periplasm] + H2O [cytosol] → ADP [cytosol] + Glycyl-L-asparagine [cytosol] + H+ [cytosol] + phosphate [cytosol]. Glycyl-L-asparagine transport via ABC system, periplasmatic, no gene assigned.
- Glycyl-L-aspartate [extracellular space] ⇌ Glycyl-L-aspartate [periplasm]. Glycyl-L-aspartate diffusion extracellular to periplasm, no gene assigned.
- ATP [cytosol] + Glycyl-L-aspartate [periplasm] + H2O [cytosol] → ADP [cytosol] + Glycyl-L-aspartate [cytosol] + H+ [cytosol] + phosphate [cytosol]. Glycyl-L-aspartate transport via ABC system, periplasmatic, no gene assigned.
- glycine betaine [extracellular space] ⇌ glycine betaine [periplasm]. glycine betaine diffusion extracellular to periplasm, no gene assigned.
- ATP [cytosol] + glycine betaine [periplasm] + H2O [cytosol] → ADP [cytosol] + glycine betaine [cytosol] + H+ [cytosol] + phosphate [cytosol]. Glycine betaine transport via ABC system, periplasmatic, no gene assigned.
- Glycerol 3-phosphate [extracellular space] ⇌ Glycerol 3-phosphate [periplasm]. Glycerol 3-phosphate diffusion extracellular to periplasm, no gene assigned.
- ATP [cytosol] + Glycerol 3-phosphate [periplasm] + H2O [cytosol] → ADP [cytosol] + Glycerol 3-phosphate [cytosol] + H+ [cytosol] + phosphate [cytosol]. sn-Glycerol 3-phosphate transport via ABC system, periplasmatic (EC 3.6.3.20), no gene assigned.
- Glycerol 3-phosphate [periplasm] + H+ [periplasm] → Glycerol 3-phosphate [cytosol] + H+ [cytosol]. glycerol-3-phosphate transport in via proton symport irreversible, periplasmatic, no gene assigned.
- Gly-Cys [extracellular space] ⇌ Gly-Cys [periplasm]. Gly-Cys diffusion extracellular to periplasm, no gene assigned.
- ATP [cytosol] + Gly-Cys [periplasm] + H2O [cytosol] → ADP [cytosol] + Gly-Cys [cytosol] + H+ [cytosol] + phosphate [cytosol]. Gly-Cys ABC transporter, periplasmatic, no gene assigned.
- Glycerol [extracellular space] ⇌ Glycerol [periplasm]. Glycerol diffusion extracellular to periplasm, no gene assigned.
- Glycerol [cytosol] ⇌ Glycerol [periplasm]. Glycerol Transport via Channel, periplasmatic, no gene assigned.
- Glycyl-L-glutamine [extracellular space] ⇌ Glycyl-L-glutamine [periplasm]. Glycyl-L-glutamine diffusion extracellular to periplasm, no gene assigned.
- ATP [cytosol] + Glycyl-L-glutamine [periplasm] + H2O [cytosol] → ADP [cytosol] + Glycyl-L-glutamine [cytosol] + H+ [cytosol] + phosphate [cytosol]. Glycyl-L-glutamine transport via ABC system, periplasmatic, no gene assigned.